A KEGG organism pathway
Organism: Lactococcus lactis subsp. lactis Il1403 (Prokaryotes > Bacteria > Bacilli > Lactococcus)
Projected from a reference pathway through KEGG orthologs, so not all of it need apply to this organism.

Reaction sequence 1 (genes listed for only part of it)
1. IMP => Xanthosine 5'-phosphate. IMP + NAD+ + H2O <=> Xanthosine 5'-phosphate + NADH + H+ (R01130, EC 1.1.1.205). Catalysed by IMP dehydrogenase: guaB (L21264).
2. Xanthosine 5'-phosphate => GMP. ATP + Xanthosine 5'-phosphate + Ammonia <=> AMP + Diphosphate + GMP (R01230, EC 6.3.5.2). Catalysed by GMP synthase (glutamine-hydrolysing): guaA (L115968). Alternatively: ATP + Xanthosine 5'-phosphate + L-Glutamine + H2O <=> AMP + Diphosphate + GMP + L-Glutamate (R01231, EC 6.3.5.2). Catalysed by GMP synthase (glutamine-hydrolysing): guaA.
3. GMP <=> GDP. ATP + GMP <=> ADP + GDP (R00332, EC 2.7.4.8). Catalysed by guanylate kinase: gmk (L149828).
4. GDP <=> GTP. Reaction R00330. No gene is listed for this step.

Reaction sequence 2 (genes listed for only part of it)
1. ADP => dADP. dADP + Thioredoxin disulfide + H2O <=> Thioredoxin + ADP (R02017, EC 1.17.4.1). Catalysed by ribonucleoside-diphosphate reductase alpha chain: nrdE (L0294); ribonucleoside-diphosphate reductase beta chain: nrdF (L0295).
2. dADP <=> dATP. Reaction R01137. No gene is listed for this step.
3. New starting compound: GDP => dGDP. dGDP + Thioredoxin disulfide + H2O <=> GDP + Thioredoxin (R02019, EC 1.17.4.1). Catalysed by ribonucleoside-diphosphate reductase alpha chain: nrdE; ribonucleoside-diphosphate reductase beta chain: nrdF.
4. dGDP <=> dGTP. Reaction R01857. No gene is listed for this step.
5. New starting compound: CDP => dCDP. dCDP + Thioredoxin disulfide + H2O <=> Thioredoxin + CDP (R02024, EC 1.17.4.1). Catalysed by ribonucleoside-diphosphate reductase alpha chain: nrdE; ribonucleoside-diphosphate reductase beta chain: nrdF.
6. dCDP <=> dCTP. Reaction R02326. No gene is listed for this step.
7. New starting compound: UDP <=> dUDP. dUDP + Thioredoxin disulfide + H2O <=> Thioredoxin + UDP (R02018, EC 1.17.4.1). Catalysed by ribonucleoside-diphosphate reductase alpha chain: nrdE; ribonucleoside-diphosphate reductase beta chain: nrdF.
8. dUDP <=> dUTP. Reaction R02331. No gene is listed for this step.

Reaction sequence 3 (genes listed for only part of it)
1. UDP <=> dUDP. Reaction R02018 (nrdE, nrdF), as in step 7 of reaction sequence 2.
2. dUDP <=> dUTP. Reaction R02331. No gene is listed for this step.
3. dUTP => dUMP. dUTP + H2O <=> dUMP + Diphosphate (R02100, EC 3.6.1.23). Catalysed by dUTP diphosphatase: dut (L181168), pi335 (L42912), pi221 (L48154), pi120 (L58858).
4. dUMP => dTMP. dUMP + 5,10-Methylenetetrahydrofolate <=> Dihydrofolate + dTMP (R02101, EC 2.1.1.45). Catalysed by thymidylate synthase: thyA (L182559).
5. dTMP => dTDP. ATP + dTMP <=> ADP + dTDP (R02094, EC 2.7.4.9). Catalysed by dTMP kinase: yeaB (L3846).
6. dTDP <=> dTTP. Reaction R02093. No gene is listed for this step.

Reaction sequence 4 (genes listed for only part of it)
1. AMP => IMP. Reaction R00181. No gene is listed for this step.
2. IMP => Inosine. IMP + H2O <=> Inosine + Orthophosphate (R01126, EC 3.1.3.5). Catalysed by 5'-nucleotidase: nucA (L100541).
3. From the substrate of step 1: AMP => Adenosine. AMP + H2O <=> Adenosine + Orthophosphate (R00183, EC 3.1.3.5). Catalysed by 5'-nucleotidase: nucA.
4. Adenosine => Inosine. Adenosine + H2O <=> Inosine + Ammonia (R01560, EC 3.5.4.4). Catalysed by adenosine deaminase: add (L87453).
5. Inosine <=> Hypoxanthine. Inosine + Orthophosphate <=> Hypoxanthine + alpha-D-Ribose 1-phosphate (R01863, EC 2.4.2.1). Catalysed by purine-nucleoside phosphorylase: deoD (L156559).
6. Hypoxanthine => Xanthine. Reaction R01768 or R01769. No gene is listed for this step.
7. Xanthine => Urate. Reaction R02103 or R02107. No gene is listed for this step.

Reaction sequence 5 (genes listed for only part of it)
1. IMP => N6-(1,2-Dicarboxyethyl)-AMP. GTP + IMP + L-Aspartate <=> GDP + Orthophosphate + N6-(1,2-Dicarboxyethyl)-AMP (R01135, EC 6.3.4.4). Catalysed by adenylosuccinate synthase: purA (L12179).
2. N6-(1,2-Dicarboxyethyl)-AMP => AMP. N6-(1,2-Dicarboxyethyl)-AMP <=> Fumarate + AMP (R01083, EC 4.3.2.2). Catalysed by adenylosuccinate lyase: purB (L88187).
3. AMP <=> ADP. ATP + AMP <=> 2 ADP (R00127, EC 2.7.4.3). Catalysed by adenylate kinase: adk (L140714).
4. ADP <=> ATP. Reaction R00331. No gene is listed for this step.

Reaction sequence 6 (genes listed for only part of it)
1. UMP <=> UDP. ATP + UMP <=> ADP + UDP (R00158, EC 2.7.4.22). Catalysed by uridylate kinase: pyrH (L70624).
2. UDP <=> UTP. Reaction R00156. No gene is listed for this step.
3. UTP => CTP. ATP + UTP + Ammonia <=> ADP + Orthophosphate + CTP (R00571, EC 6.3.4.2). Catalysed by CTP synthase: pyrG (L88252). Alternatively: ATP + UTP + L-Glutamine + H2O <=> ADP + Orthophosphate + CTP + L-Glutamate (R00573, EC 6.3.4.2). Catalysed by CTP synthase: pyrG.
4. CTP <=> CDP. Reaction R00570. No gene is listed for this step.

Reaction sequence 7 (genes listed for only part of it)
1. GMP => Guanosine. GMP + H2O <=> Guanosine + Orthophosphate (R01227, EC 3.1.3.5). Catalysed by 5'-nucleotidase: nucA.
2. Guanosine <=> Guanine. Guanosine + Orthophosphate <=> Guanine + alpha-D-Ribose 1-phosphate (R02147, EC 2.4.2.1). Catalysed by purine-nucleoside phosphorylase: deoD.
3. Guanine => Xanthine. Reaction R01676. No gene is listed for this step.
4. Xanthine => Urate. Reaction R02103 or R02107. No gene is listed for this step.

Further reactions
- Adenine <=> AMP. AMP + Diphosphate <=> Adenine + 5-Phospho-alpha-D-ribose 1-diphosphate (R00190, EC 2.4.2.7). Catalysed by adenine phosphoribosyltransferase: apt (L22735).
- Hypoxanthine => IMP. IMP + Diphosphate <=> Hypoxanthine + 5-Phospho-alpha-D-ribose 1-diphosphate (R01132, EC 2.4.2.8). Catalysed by hypoxanthine phosphoribosyltransferase: hprT (L160442), hpt (L25115).
- GMP => IMP. IMP + Ammonia + NADP+ <=> GMP + NADPH + H+ (R01134, EC 1.7.1.7). Catalysed by GMP reductase: guaC (L158186).
- dGMP => Deoxyguanosine. dGMP + H2O <=> Deoxyguanosine + Orthophosphate (R01968, EC 3.1.3.5). Catalysed by 5'-nucleotidase: nucA.
- Deoxyguanosine <=> Guanine. Deoxyguanosine + Orthophosphate <=> Guanine + 2-Deoxy-D-ribose 1-phosphate (R01969, EC 2.4.2.1). Catalysed by purine-nucleoside phosphorylase: deoD.
- Guanine => GMP. GMP + Diphosphate <=> Guanine + 5-Phospho-alpha-D-ribose 1-diphosphate (R01229, EC 2.4.2.22, 2.4.2.8). Catalysed by hypoxanthine phosphoribosyltransferase: hprT, hpt; xanthine phosphoribosyltransferase: xpt (L159396).
- dGMP <=> dGDP. ATP + dGMP <=> ADP + dGDP (R02090, EC 2.7.4.8). Catalysed by guanylate kinase: gmk.
- Uracil => UMP. UMP + Diphosphate <=> Uracil + 5-Phospho-alpha-D-ribose 1-diphosphate (R00966, EC 2.4.2.9). Catalysed by uracil phosphoribosyltransferase: upp (L175538); pyrimidine operon attenuation protein / uracil phosphoribosyltransferase: pyrR (L0227).
- UMP => Uridine. UMP + H2O <=> Uridine + Orthophosphate (R00963, EC 3.1.3.5). Catalysed by 5'-nucleotidase: nucA.
- Uridine => UMP. ATP + Uridine <=> ADP + UMP (R00964, EC 2.7.1.48). Catalysed by uridine kinase: udk (L108994).
- Uridine => UMP. GTP + Uridine <=> GDP + UMP (R00968, EC 2.7.1.48). Catalysed by uridine kinase: udk.
- Uridine <=> Uracil. Uridine + Orthophosphate <=> Uracil + alpha-D-Ribose 1-phosphate (R01876, EC 2.4.2.2, 2.4.2.3). Catalysed by pyrimidine-nucleoside phosphorylase: pdp (L64175); uridine phosphorylase: udp (L54803).
- CMP => Cytidine. CMP + H2O <=> Cytidine + Orthophosphate (R00511, EC 3.1.3.5). Catalysed by 5'-nucleotidase: nucA.
- Cytidine => CMP. ATP + Cytidine <=> ADP + CMP (R00513, EC 2.7.1.48). Catalysed by uridine kinase: udk.
- CMP <=> CDP. ATP + CMP <=> ADP + CDP (R00512, EC 2.7.4.25). Catalysed by CMP/dCMP kinase: cmk (L143791).
- Cytidine => CMP. GTP + Cytidine <=> GDP + CMP (R00517, EC 2.7.1.48). Catalysed by uridine kinase: udk.
- Cytidine => Uridine. Cytidine + H2O <=> Uridine + Ammonia (R01878, EC 3.5.4.5). Catalysed by cytidine deaminase: cdd (L62931).
- Cytidine <=> Cytosine. Cytidine + Orthophosphate <=> Cytosine + alpha-D-Ribose 1-phosphate (R02296, EC 2.4.2.2). Catalysed by pyrimidine-nucleoside phosphorylase: pdp.
- dCMP => dUMP. dCMP + H2O <=> dUMP + Ammonia (R01663, EC 3.5.4.12). Catalysed by dCMP deaminase: dcdA (L155044).
- dUMP => dUDP. ATP + dUMP <=> ADP + dUDP (R02098, EC 2.7.4.9). Catalysed by dTMP kinase: yeaB.
- dUMP => Deoxyuridine. dUMP + H2O <=> Deoxyuridine + Orthophosphate (R02102, EC 3.1.3.5). Catalysed by 5'-nucleotidase: nucA.
- Deoxyuridine => dUMP. ATP + Deoxyuridine <=> ADP + dUMP (R02099, EC 2.7.1.21). Catalysed by thymidine kinase: yfiG (L184871).
- dCMP => Deoxycytidine. dCMP + H2O <=> Deoxycytidine + Orthophosphate (R01664, EC 3.1.3.5). Catalysed by 5'-nucleotidase: nucA.
- dCMP <=> dCDP. ATP + dCMP <=> ADP + dCDP (R01665, EC 2.7.4.25). Catalysed by CMP/dCMP kinase: cmk.
- Deoxycytidine => Deoxyuridine. Deoxycytidine + H2O <=> Deoxyuridine + Ammonia (R02485, EC 3.5.4.5). Catalysed by cytidine deaminase: cdd.
- dTMP => Thymidine. dTMP + H2O <=> Thymidine + Orthophosphate (R01569, EC 3.1.3.5). Catalysed by 5'-nucleotidase: nucA.
- Thymidine => dTMP. ATP + Thymidine <=> ADP + dTMP (R01567, EC 2.7.1.21). Catalysed by thymidine kinase: yfiG.
- Thymidine <=> Thymine. Thymidine + Orthophosphate <=> Thymine + 2-Deoxy-D-ribose 1-phosphate (R01570, EC 2.4.2.2). Catalysed by pyrimidine-nucleoside phosphorylase: pdp.
- Adenosine <=> Adenine. Adenosine + Orthophosphate <=> Adenine + alpha-D-Ribose 1-phosphate (R01561, EC 2.4.2.1). Catalysed by purine-nucleoside phosphorylase: deoD.
- Xanthine => Xanthosine 5'-phosphate. Xanthosine 5'-phosphate + Diphosphate <=> Xanthine + 5-Phospho-alpha-D-ribose 1-diphosphate (R02142, EC 2.4.2.22, 2.4.2.8). Catalysed by hypoxanthine phosphoribosyltransferase: hprT, hpt; xanthine phosphoribosyltransferase: xpt.
- Xanthosine 5'-phosphate => Xanthosine. Xanthosine 5'-phosphate + H2O <=> Xanthosine + Orthophosphate (R02719, EC 3.1.3.5). Catalysed by 5'-nucleotidase: nucA.
- Xanthosine <=> Xanthine. Xanthosine + Orthophosphate <=> Xanthine + alpha-D-Ribose 1-phosphate (R02297, EC 2.4.2.1). Catalysed by purine-nucleoside phosphorylase: deoD.
- ATP => dATP. ATP + Formate <=> dATP + CO2 + H2O (R11634, EC 1.1.98.6). Catalysed by ribonucleoside-triphosphate reductase (formate): nrdD (L70400).
- GTP => dGTP. GTP + Formate <=> dGTP + CO2 + H2O (R11633, EC 1.1.98.6). Catalysed by ribonucleoside-triphosphate reductase (formate): nrdD.
- UTP => dUTP. UTP + Formate <=> dUTP + CO2 + H2O (R11635, EC 1.1.98.6). Catalysed by ribonucleoside-triphosphate reductase (formate): nrdD.
- CTP => dCTP. CTP + Formate <=> dCTP + CO2 + H2O (R11636, EC 1.1.98.6). Catalysed by ribonucleoside-triphosphate reductase (formate): nrdD.
- XTP => Xanthosine 5'-phosphate. XTP + H2O <=> Xanthosine 5'-phosphate + Diphosphate (R02720, EC 3.6.1.66). Catalysed by XTP/dITP diphosphohydrolase: ynbD (L111484).
- dITP => 2'-Deoxyinosine 5'-phosphate. dITP + H2O <=> 2'-Deoxyinosine 5'-phosphate + Diphosphate (R03531, EC 3.6.1.66). Catalysed by XTP/dITP diphosphohydrolase: ynbD.
- 2'-Deoxyinosine 5'-phosphate => Deoxyinosine. 2'-Deoxyinosine 5'-phosphate + H2O <=> Deoxyinosine + Orthophosphate (R12958, EC 3.1.3.5). Catalysed by 5'-nucleotidase: nucA.
- Deoxyinosine <=> Hypoxanthine. Deoxyinosine + Orthophosphate <=> Hypoxanthine + 2-Deoxy-D-ribose 1-phosphate (R02748, EC 2.4.2.1). Catalysed by purine-nucleoside phosphorylase: deoD.
- dAMP <=> dADP. ATP + dAMP <=> ADP + dADP (R01547, EC 2.7.4.3). Catalysed by adenylate kinase: adk.
- dAMP => Deoxyadenosine. dAMP + H2O <=> Deoxyadenosine + Orthophosphate (R02088, EC 3.1.3.5). Catalysed by 5'-nucleotidase: nucA.
- Deoxyadenosine => Deoxyinosine. Deoxyadenosine + H2O <=> Deoxyinosine + Ammonia (R02556, EC 3.5.4.4). Catalysed by adenosine deaminase: add.
- Deoxyadenosine <=> Adenine. Deoxyadenosine + Orthophosphate <=> Adenine + 2-Deoxy-D-ribose 1-phosphate (R02557, EC 2.4.2.1). Catalysed by purine-nucleoside phosphorylase: deoD.

The pathway described above: Nucleotide metabolism - Lactococcus lactis subsp. lactis Il1403
KEGG pathway lla01232
Class: Pathway map
